One subsystem of Lactobacillus paracasei strain CAUH35 (Tjmoutinho/Lactobacillus), a genome-scale metabolic model of Lacticaseibacillus paracasei: 4 reactions and 2 genes.
The model file names no subsystems; reactions are grouped by the subsystem or pathway that their identifiers have in BiGG, VMH, KEGG or MetaCyc, so a group may be only a fragment of its pathway.

1. rxn04779, EC 3.5.4.-
   H2O + H+ + Cyromazine <-> NH3 + N-Cyclopropylammeline  (cytosol)
   Genes: 1597_._19_._peg_._1453

2. rxn04780, EC 3.5.4.-
   H2O + H+ + N-Cyclopropylammeline <-> NH3 + N-Cyclopropylammelide  (cytosol)
   Genes: 1597_._19_._peg_._1453

3. rxn04781, EC 3.5.4.-
   H2O + H+ + N-Cyclopropylammelide <-> Cyanuric acid + Cyclopropylamine  (cytosol)
   Genes: 1597_._19_._peg_._1453

4. biuret amidohydrolase, EC 3.5.1.84
   H2O + Biuret <-> NH3 + Allophanate  (cytosol)
   Genes: 1597_._19_._peg_._1279

Subsystem: Atrazine degradation